A KEGG organism pathway
Organism: Lactobacillus helveticus R0052 (Prokaryotes > Bacteria > Bacilli > Lactobacillus)
Genes are placed on KEGG's reference pathway by orthology. The organism may not use every step.

[Reaction sequence 1]
1. Dimethylallyl diphosphate + Isopentenyl diphosphate => Geranyl diphosphate. Dimethylallyl diphosphate + Isopentenyl diphosphate <=> Diphosphate + Geranyl diphosphate (R01658, EC 2.5.1.1). Catalysed by geranylgeranyl diphosphate synthase, type II: R0052_04430.
2. Geranyl diphosphate + Isopentenyl diphosphate => trans,trans-Farnesyl diphosphate. Geranyl diphosphate + Isopentenyl diphosphate <=> Diphosphate + trans,trans-Farnesyl diphosphate (R02003, EC 2.5.1.10). Catalysed by geranylgeranyl diphosphate synthase, type II: R0052_04430.
3. trans,trans-Farnesyl diphosphate + Isopentenyl diphosphate => Geranylgeranyl diphosphate. trans,trans-Farnesyl diphosphate + Isopentenyl diphosphate <=> Diphosphate + Geranylgeranyl diphosphate (R02061, EC 2.5.1.29). Catalysed by geranylgeranyl diphosphate synthase, type II: R0052_04430.

[Reaction sequence 2 (genes listed for only part of it)]
1. Acetyl-CoA <=> Acetoacetyl-CoA. 2 Acetyl-CoA <=> CoA + Acetoacetyl-CoA (R00238, EC 2.3.1.9). Catalysed by acetyl-CoA C-acetyltransferase: R0052_08660.
2. Acetoacetyl-CoA + Acetyl-CoA => (S)-3-Hydroxy-3-methylglutaryl-CoA. (S)-3-Hydroxy-3-methylglutaryl-CoA + CoA <=> Acetyl-CoA + H2O + Acetoacetyl-CoA (R01978, EC 2.3.3.10). Catalysed by hydroxymethylglutaryl-CoA synthase: R0052_08650.
3. (S)-3-Hydroxy-3-methylglutaryl-CoA => (R)-Mevalonate. Reaction R02082. No gene is listed for this step.
4. (R)-Mevalonate => (R)-5-Phosphomevalonate. ATP + (R)-Mevalonate <=> ADP + (R)-5-Phosphomevalonate (R02245, EC 2.7.1.36). Catalysed by mevalonate kinase: R0052_05175.
5. (R)-5-Phosphomevalonate => (R)-5-Diphosphomevalonate. ATP + (R)-5-Phosphomevalonate <=> ADP + (R)-5-Diphosphomevalonate (R03245, EC 2.7.4.2). Catalysed by phosphomevalonate kinase: R0052_05165.
6. (R)-5-Diphosphomevalonate => Isopentenyl diphosphate. ATP + (R)-5-Diphosphomevalonate <=> ADP + Orthophosphate + Isopentenyl diphosphate + CO2 (R01121, EC 4.1.1.33). Catalysed by diphosphomevalonate decarboxylase: R0052_05170.
7. Isopentenyl diphosphate <=> Dimethylallyl diphosphate (R01123, EC 5.3.3.2). Catalysed by isopentenyl-diphosphate Delta-isomerase: R0052_05160.

[Further reactions]
* (S)-3-Hydroxy-3-methylglutaryl-CoA <=> (R)-Mevalonate. (R)-Mevalonate + CoA + 2 NAD+ <=> (S)-3-Hydroxy-3-methylglutaryl-CoA + 2 NADH + 2 H+ (R02081, EC 1.1.1.88). Catalysed by hydroxymethylglutaryl-CoA reductase: R0052_08655.
* D-Glyceraldehyde 3-phosphate + Pyruvate <=> 1-Deoxy-D-xylulose 5-phosphate. Pyruvate + D-Glyceraldehyde 3-phosphate <=> 1-Deoxy-D-xylulose 5-phosphate + CO2 (R05636, EC 2.2.1.7). Catalysed by 1-deoxy-D-xylulose-5-phosphate synthase: R0052_01915.
* trans,trans-Farnesyl diphosphate => di-trans,poly-cis-Undecaprenyl diphosphate. trans,trans-Farnesyl diphosphate + 8 Isopentenyl diphosphate <=> di-trans,poly-cis-Undecaprenyl diphosphate + 8 Diphosphate (R06447, EC 2.5.1.31). Catalysed by undecaprenyl diphosphate synthase: R0052_04740.

This pathway is Terpenoid backbone biosynthesis - Lactobacillus helveticus R0052.
KEGG pathway lhr00900
Class: Metabolism > Metabolism of terpenoids and polyketides

[Modules complete in this genome]
* C10-C20 isoprenoid biosynthesis, bacteria (M00364)
